A KEGG organism pathway
Organism: Bifidobacterium animalis subsp. animalis ATCC 25527 (Prokaryotes > Bacteria > Actinomycetota > Bifidobacterium)
Derived from the reference map by orthology, which does not show that the pathway is active here.

Genes:
BANAN_05035: transcription-repair coupling factor [K03723; EC 5.6.2.4]
BANAN_00105: excinuclease ATPase subunit [K03701]
uvrA (BANAN_04235): excinuclease ABC subunit A [K03701]
BANAN_04865: excinuclease ABC subunit B [K03702]
uvrC (BANAN_04230): excinuclease ABC subunit C [K03703]
BANAN_06150: DNA helicase II [K03657; EC 5.6.2.4]
BANAN_06500: ATP-dependent DNA helicase [K03657; EC 5.6.2.4]
BANAN_04685: Superfamily I DNA and RNA helicase [K03657; EC 5.6.2.4]
BANAN_03460: LigA [K01972; EC 6.5.1.2]

The pathway described above: Nucleotide excision repair - Bifidobacterium animalis subsp. animalis ATCC 25527
KEGG pathway bni03420
Class: Genetic Information Processing > Replication and repair

Nucleotide excision repair (NER) is a mechanism to recognize and repair bulky DNA damage caused by compounds, environmental carcinogens, and exposure to UV-light. In humans hereditary defects in the NER pathway are linked to at least three diseases: xeroderma pigmentosum (XP), Cockayne syndrome (CS), and trichothiodystrophy (TTD). The repair of damaged DNA involves at least 30 polypeptides within two different sub-pathways of NER known as transcription-coupled repair (TCR-NER) and global genome repair (GGR-NER). TCR refers to the expedited repair of lesions located in the actively transcribed strand of genes by RNA polymerase II (RNAP II). In GGR-NER the first step of damage recognition involves XPC-hHR23B complex together with XPE complex (in prokaryotes, uvrAB complex). The following steps of GGR-NER and TCR-NER are similar.
